Cysteine and methionine metabolism in Mycoplasma genitalium M6320
Subsystem of Path2Models BMID000000142457, a genome-scale metabolic model of Mycoplasma genitalium M6320. It holds 2 reactions and 2 genes.
The model assigns no subsystems; reactions are grouped by the KEGG pathway of their KEGG reaction, so a group may be only a fragment of its pathway. Arrows are two-way because the pipeline did not curate directions.

reaction | equation | compartment | EC | gene rule | PMID
ATP:L-methionine S-adenosyltransferase | H2O + ATP + L-methionine zwitterion <-> diphosphate(3-) + S-adenosyl-L-methionine + phosphate | intracellular | 2.5.1.6 | CM1_00230 | -
3-Mercaptolactate:NAD+ oxidoreductase | H(+) + NADH(2-) + 3-mercaptopyruvate <-> NAD(+) + 3-Mercaptolactate | intracellular | 1.1.1.27 | CM1_02750 | -

Genes: CM1_00230, CM1_02750